A KEGG organism pathway
Organism: Staphylococcus aureus 04-02981 (MRSA) (Prokaryotes > Bacteria > Bacilli > Staphylococcus)
Genes are placed on KEGG's reference pathway by orthology. The organism may not use every step.

[Reactions]
- 1-Hydroxymethylnaphthalene => 1-Naphthaldehyde. 1-Hydroxymethylnaphthalene + NAD+ <=> 1-Naphthaldehyde + NADH + H+ (R06917, EC 1.1.1.1). Catalysed by acetaldehyde dehydrogenase / alcohol dehydrogenase: adhE (SA2981_0149); alcohol dehydrogenase, propanol-preferring: adh1 (SA2981_0582).
- (2-Naphthyl)methanol => 2-Naphthaldehyde. (2-Naphthyl)methanol + NAD+ <=> 2-Naphthaldehyde + NADH + H+ (R06927, EC 1.1.1.1). Catalysed by acetaldehyde dehydrogenase / alcohol dehydrogenase: adhE; alcohol dehydrogenase, propanol-preferring: adh1.

The pathway described above: Naphthalene degradation - Staphylococcus aureus 04-02981 (MRSA)
KEGG pathway suy00626
Class: Metabolism > Xenobiotics biodegradation and metabolism
